One subsystem of ZS_bin_17_pep (JianfengLiu1/Biohydrogen_GEMs_iMeta), a genome-scale metabolic model of an organism or community that the file does not name: 5 reactions.
The model file names no subsystems; reactions are grouped by the subsystem or pathway that their identifiers have in BiGG, VMH, KEGG or MetaCyc, so a group may be only a fragment of its pathway.

1. Benzoylsuccinyl-CoA thiolase
   CoA + 4 H+ + O-Succinylbenzoyl-CoA <-> Benzoyl-CoA + Succinyl-CoA  (cytosol)

2. Succinyl:benzoate CoA transferase
   Benzoate + 4 H+ + Succinyl-CoA <-> Benzoyl-CoA + Succinate  (cytosol)

3. 4-hydroxybenzaldehyde dehydrogenase, EC 1.2.1.28, 1.2.1.64
   4-Hydroxybenzaldehyde + H2O + NAD+ -> 4-Hydroxybenzoate + 2 H+ + NADH  (cytosol)

4. 4-hydroxybenzoate--coenzyme A ligase, EC 6.2.1.27
   4-Hydroxybenzoate + ATP + CoA -> 4 hydroxybenoyl CoA + AMP + Diphosphate  (cytosol)

5. 4-hydroxybenzoylCoA reducatse
   4 hydroxybenoyl CoA + Ferredoxin (reduced form 4:2) + 6 H+ -> Ferredoxin (oxidized form 4:2) + Benzoyl-CoA + H2O  (cytosol)

Subsystem: Aromatic Compound degradation